Arginine and proline metabolism in Acetobacter pasteurianus IFO 3283-01
Subsystem of KBase model GCF_000010825.1, a genome-scale metabolic model of Acetobacter pasteurianus IFO 3283-01. It holds 20 reactions and 19 genes.
The model file names no subsystems; reactions are grouped by the subsystem or pathway that their identifiers have in BiGG, VMH, KEGG or MetaCyc, so a group may be only a fragment of its pathway.

1. N2-Acetyl-L-ornithine:2-oxoglutarate aminotransferase, EC 2.6.1.11
   2-Oxoglutarate + N-Acetylornithine <-> L-Glutamate + 2-Acetamido-5-oxopentanoate  (cytosol)
   Genes: APA01_RS03685

2. ATP:L-glutamate 5-phosphotransferase, EC 2.7.2.11
   ATP + L-Glutamate <-> ADP + L-Glutamyl 5-phosphate  (cytosol)
   Genes: APA01_RS09565

3. L-glutamate-5-semialdehyde:NADP+ 5-oxidoreductase (phosphorylating), EC 1.2.1.41
   NADPH + H+ + L-Glutamyl 5-phosphate -> NADP + Phosphate + L-Glutamate5-semialdehyde  (cytosol)
   Genes: APA01_RS01880

4. L-glutamate 5-semialdehyde dehydratase (spontaneous)
   L-Glutamate5-semialdehyde -> H2O + H+ + 1-Pyrroline-5-carboxylate  (cytosol)

5. Proline dehydrogenase, EC 1.5.99.8
   FAD + L-Proline <-> FADH2 + 1-Pyrroline-5-carboxylate  (cytosol)
   Genes: APA01_RS03560

6. L-Proline:NADP+ 5-oxidoreductase, EC 1.5.1.2
   NADP + L-Proline <-> NADPH + 2 H+ + 1-Pyrroline-5-carboxylate  (cytosol)
   Genes: APA01_RS13390

7. L-Proline:NAD+ 5-oxidoreductase, EC 1.5.1.2
   NAD + L-Proline <-> NADH + 2 H+ + 1-Pyrroline-5-carboxylate  (cytosol)
   Genes: APA01_RS13390

8. L-Glutamate 5-semialdehyde:NAD+ oxidoreductase, EC 1.2.1.88, 1.5.1.12
   H2O + NAD + L-Glutamate5-semialdehyde -> NADH + L-Glutamate + 2 H+  (cytosol)
   Genes: APA01_RS03560

9. Acetyl-CoA:L-glutamate N-acetyltransferase, EC 2.3.1.1
   Acetyl-CoA + L-Glutamate -> CoA + H+ + N-Acetyl-L-glutamate  (cytosol)
   Genes: APA01_RS13350

10. N2-Acetyl-L-ornithine:L-glutamate N-acetyltransferase, EC 2.3.1.35
   L-Glutamate + N-Acetylornithine <-> Ornithine + N-Acetyl-L-glutamate  (cytosol)
   Genes: APA01_RS13350

11. L-ornithine ammonia-lyase (cyclizing; L-proline-forming), EC 4.3.1.12
   Ornithine -> NH3 + L-Proline  (cytosol)
   Genes: APA01_RS04105

12. N2-Acetyl-L-ornithine amidohydrolase, EC 3.5.1.14, 3.5.1.16
   H2O + N-Acetylornithine <-> Acetate + Ornithine  (cytosol)
   Genes: APA01_RS14655

13. Carbamoyl-phosphate:L-ornithine carbamoyltransferase, EC 2.1.3.3
   Ornithine + Carbamoylphosphate -> Phosphate + H+ + Citrulline  (cytosol)
   Genes: APA01_RS03680

14. L-ornithine carboxy-lyase (putrescine-forming), EC 4.1.1.17
   Ornithine + H+ -> CO2 + Putrescine  (cytosol)

15. ATP:N-acetyl-L-glutamate 5-phosphotransferase, EC 2.7.2.8
   ATP + N-Acetyl-L-glutamate <-> ADP + n-acetylglutamyl-phosphate  (cytosol)
   Genes: APA01_RS03380

16. N-acetyl-L-glutamate-5-semialdehyde:NADP+ 5-oxidoreductase (phosphrylating), EC 1.2.1.38
   NADPH + H+ + n-acetylglutamyl-phosphate -> NADP + Phosphate + 2-Acetamido-5-oxopentanoate  (cytosol)
   Genes: APA01_RS01670

17. trans-4-Hydroxy-L-proline:(acceptor) oxidoreductase, EC 1.5.-.-
   FAD + trans-4-Hydroxy-L-proline <-> FADH2 + 3-Hydroxy-L-1-pyrroline-5-carboxylate  (cytosol)
   Genes: APA01_RS03560

18. 4-Aminobutyraldehyde:NAD+ oxidoreductase, EC 1.2.1.3
   H2O + NADP + 4-Aminobutanal -> NADPH + 2 H+ + GABA  (cytosol)
   Genes: APA01_RS14675 and APA01_RS04110 and APA01_RS10400 and APA01_RS02935

19. 4-aminobutanal:NAD+ 1-oxidoreductase, EC 1.2.1.-, 1.2.1.19, 1.2.1.3
   H2O + NAD + 4-Aminobutanal -> NADH + 2 H+ + GABA  (cytosol)
   Genes: (APA01_RS02935 and APA01_RS04110 and APA01_RS10400 and APA01_RS14675) or APA01_RS11285

20. Urea-1-carboxylate amidohydrolase, EC 3.5.1.54
   H2O + 3 H+ + Allophanate -> 2 CO2 + 2 NH3  (cytosol)
   Genes: APA01_RS07065 or (APA01_RS10525 and APA01_RS10530)

Genes: APA01_RS09565, APA01_RS13350, APA01_RS04105, APA01_RS03560, APA01_RS03685, APA01_RS03380, APA01_RS13390, APA01_RS14655, APA01_RS14675, APA01_RS04110, APA01_RS10400, APA01_RS02935, APA01_RS11285, APA01_RS01880, APA01_RS01670, APA01_RS07065, APA01_RS10525, APA01_RS10530, APA01_RS03680